Fatty acid degradation - Ehrlichia ruminantium Gardel
KEGG pathway erg00071
Organism: Ehrlichia ruminantium Gardel (Prokaryotes > Bacteria > Alphaproteobacteria > Ehrlichia)
Projected from a reference pathway through KEGG orthologs, so not all of it need apply to this organism.
Class: Metabolism > Lipid metabolism

[Reactions]
(S)-3-Hydroxyhexadecanoyl-CoA <=> 3-Oxopalmitoyl-CoA. (S)-3-Hydroxyhexadecanoyl-CoA + NAD+ <=> 3-Oxopalmitoyl-CoA + NADH + H+ (R04737, EC 1.1.1.35). Catalysed by 3-hydroxyacyl-CoA dehydrogenase: fadB (ERGA_CDS_04470).
(S)-3-Hydroxytetradecanoyl-CoA <=> 3-Oxotetradecanoyl-CoA. (S)-3-Hydroxytetradecanoyl-CoA + NAD+ <=> 3-Oxotetradecanoyl-CoA + NADH (R04739, EC 1.1.1.35). Catalysed by 3-hydroxyacyl-CoA dehydrogenase: fadB.
(S)-3-Hydroxydodecanoyl-CoA <=> 3-Oxododecanoyl-CoA. (S)-3-Hydroxydodecanoyl-CoA + NAD+ <=> 3-Oxododecanoyl-CoA + NADH + H+ (R04741, EC 1.1.1.35). Catalysed by 3-hydroxyacyl-CoA dehydrogenase: fadB.
(S)-Hydroxydecanoyl-CoA <=> 3-Oxodecanoyl-CoA. (S)-Hydroxydecanoyl-CoA + NAD+ <=> 3-Oxodecanoyl-CoA + NADH + H+ (R04743, EC 1.1.1.35). Catalysed by 3-hydroxyacyl-CoA dehydrogenase: fadB.
(S)-3-Hydroxyoctanoyl-CoA <=> 3-Oxooctanoyl-CoA. (S)-3-Hydroxyoctanoyl-CoA + NAD+ <=> 3-Oxooctanoyl-CoA + NADH + H+ (R04745, EC 1.1.1.35). Catalysed by 3-hydroxyacyl-CoA dehydrogenase: fadB.
(S)-Hydroxyhexanoyl-CoA <=> 3-Oxohexanoyl-CoA. (S)-Hydroxyhexanoyl-CoA + NAD+ <=> 3-Oxohexanoyl-CoA + NADH + H+ (R04748, EC 1.1.1.35). Catalysed by 3-hydroxyacyl-CoA dehydrogenase: fadB.
(S)-3-Hydroxybutanoyl-CoA <=> Acetoacetyl-CoA. (S)-3-Hydroxybutanoyl-CoA + NAD+ <=> Acetoacetyl-CoA + NADH + H+ (R01975, EC 1.1.1.35). Catalysed by 3-hydroxyacyl-CoA dehydrogenase: fadB.
